Tetrahydrobiopterin metabolism in Salmonella enterica subsp enterica serovar Enteritidis str SARB17
Subsystem of AGORA2 Salmonella enterica subsp enterica serovar Enteritidis str SARB17, a genome-scale metabolic model of Salmonella enterica subsp enterica serovar Enteritidis str SARB17, version 2.01. It holds 3 reactions and 2 genes.

- 6,7-dihydrobiopterin + proton + Nicotinamide adenine dinucleotide - reduced -> Nicotinamide adenine dinucleotide + 5,6,7,8-tetrahydrobiopterin in the cytosol. 6, 7-Dihydropteridine Reductase (EC 1.5.1.34), encoded by SEEERB17_RS29300.
- GTP + Water -> 7,8-dihydroneopterin 3-triphosphate(4-) + Formate + proton in the cytosol. GTP Cyclohydrolase I (EC 3.5.4.16), encoded by 1029984.3.4189_1.peg.
- 6,7-dihydrobiopterin + proton + Nicotinamide adenine dinucleotide phosphate - reduced -> Nicotinamide adenine dinucleotide phosphate + 5,6,7,8-tetrahydrobiopterin in the cytosol. NADPH:6, 7-Dihydropteridine Oxidoreductase Ec:1.5.1.34, encoded by SEEERB17_RS29300.

Genes: SEEERB17_RS29300, 1029984.3.4189_1.peg